One subsystem of agita_genomic (mishakula-group/Dechloromonas_agitata_GSM), a genome-scale metabolic model of an organism or community that the file does not name: 4 reactions and 1 gene.

1. ATP:cob(I)yrinic acid-a,c-diamide Cobeta-adenosyltransferase, EC 2.5.1.17
   ATP-c0 + Cob(I)yrinate diamide <=> Triphosphate-c0 + Adenosyl cobyrinate diamide-c0  (cytosol)
   Genes: NZ_KI912532_1_1088362_1087787

2. ATP:cobinamide Cobeta-adenosyltransferase, EC 2.5.1.17
   ATP-c0 + Cobinamide <=> Triphosphate-c0 + Adenosyl cobinamide-c0  (cytosol)
   Genes: NZ_KI912532_1_1088362_1087787

3. ATP:cob(I)alamin Co-beta-adenosyltransferase, EC 2.5.1.17
   ATP-c0 + Cbl <=> Triphosphate-c0 + Calomide-c0  (cytosol)
   Genes: NZ_KI912532_1_1088362_1087787

4. cob(I)alamin adenosyltransferase, EC 2.5.1.17
   H2O-c0 + ATP-c0 + Cbl => PPi-c0 + Phosphate-c0 + H+-c0 + Calomide-c0  (cytosol)
   Genes: NZ_KI912532_1_1088362_1087787

Subsystem: adenosylcobalamin salvage from cobalamin